One subsystem of AGORA2 Mycoplasma pneumoniae 309, a genome-scale metabolic model of Mycoplasma pneumoniae 309, version 2.01: 49 reactions.
Reactions are grouped by the subsystem they have in other AGORA2 strains.

reaction | equation | compartment | EC | gene rule | PMID
3-methylbutanoyl-ACPmalonyl-[acyl-carrier-protein] C-acyltransferase (decarboxylating) | 3-methylbutanoyl-ACP,isovaleryl-ACP + H+ + Malonyl-[acyl-carrier protein] => 5-methyl-3-oxo-hexanoyl-ACP + acyl carrier protein + CO2 | cytoplasm | 2.3.1.41 | - | -
5-methyl-3-oxo-hexanoyl-ACPNADP+ oxidoreductase | 5-methyl-3-oxo-hexanoyl-ACP + H+ + NADPH <=> 5-methyl-3-hydroxy-hexanoyl-ACP + NADP+ | cytoplasm | 1.1.1.100 | - | -
5-methyl-3-hydroxy-hexanoyl-ACP hydro-lyase | 5-methyl-3-hydroxy-hexanoyl-ACP => 5-methyl-trans-hex-2-enoyl-ACP + H2O | cytoplasm | 4.2.1.59 | - | -
5mthex2eACP[c][e]:nad[c]P+ oxidoreductase (A-specific) | 5-methyl-trans-hex-2-enoyl-ACP + H+ + NADPH => 5-methyl-hexanoyl-ACP + NADP+ | cytoplasm | 1.3.1.10 | - | -
5-methyl-hexanoyl-ACPmalonyl-[acyl-carrier-protein] C-acyltransferase (decarboxylating) | 5-methyl-hexanoyl-ACP + H+ + Malonyl-[acyl-carrier protein] => 7-methyl-3-oxo-octanoyl-ACP + acyl carrier protein + CO2 | cytoplasm | 2.3.1.41 | - | -
7-methyl-3-oxo-octanoyl-ACPNADP+ oxidoreductase | 7-methyl-3-oxo-octanoyl-ACP + H+ + NADPH <=> 7-methyl-3-hydroxy-octanoyl-ACP + NADP+ | cytoplasm | 1.1.1.100 | - | -
7-methyl-3-hydroxy-octanoyl-ACP hydro-lyase | 7-methyl-3-hydroxy-octanoyl-ACP => 7-methyl-trans-oct-2-enoyl-ACP + H2O | cytoplasm | 4.2.1.59 | - | -
7mtoct2eACP[c][e]:nad[c]P+ oxidoreductase (A-specific) | 7-methyl-trans-oct-2-enoyl-ACP + H+ + NADPH => 7-methyl-octanoyl-ACP + NADP+ | cytoplasm | 1.3.1.10 | - | -
7-methyl-octanoyl-ACPmalonyl-[acyl-carrier-protein] C-acyltransferase (decarboxylating) | 7-methyl-octanoyl-ACP + H+ + Malonyl-[acyl-carrier protein] => 9-methyl-3-oxo-decanoyl-ACP + acyl carrier protein + CO2 | cytoplasm | 2.3.1.41 | - | -
9-methyl-3-oxo-decanoyl-ACPNADP+ oxidoreductase | 9-methyl-3-oxo-decanoyl-ACP + H+ + NADPH <=> 9-methyl-3-hydroxy-decanoyl-ACP + NADP+ | cytoplasm | 1.1.1.100 | - | -
9-methyl-3-hydroxy-decanoyl-ACP hydro-lyase | 9-methyl-3-hydroxy-decanoyl-ACP => 9-methyl-trans-dec-2-enoyl-ACP + H2O | cytoplasm | 4.2.1.59 | - | -
9mtdec2eACP[c][e]:nad[c]P+ oxidoreductase (A-specific | 9-methyl-trans-dec-2-enoyl-ACP + H+ + NADPH => 9-methyl-decanoyl-ACP + NADP+ | cytoplasm | 1.3.1.10 | - | -
9-methyl-decanoyl-ACPmalonyl-[acyl-carrier-protein] C-acyltransferase (decarboxylating) | 9-methyl-decanoyl-ACP + H+ + Malonyl-[acyl-carrier protein] => 11-methyl-3-oxo-dodecanoyl-ACP + acyl carrier protein + CO2 | cytoplasm | 2.3.1.41 | - | -
11-methyl-3-oxo-dodecanoyl-ACPNADP+ oxidoreductase | 11-methyl-3-oxo-dodecanoyl-ACP + H+ + NADPH <=> 11-methyl-3-hydroxy-dodecanoyl-ACP + NADP+ | cytoplasm | 1.1.1.100 | - | -
11-methyl-3-hydroxy-dodecanoyl-ACP hydro-lyase | 11-methyl-3-hydroxy-dodecanoyl-ACP => 11-methyl-trans-dodec-2-enoyl-ACP + H2O | cytoplasm | 4.2.1.59 | - | -
11mtddec2eACP[c][e]:nad[c]P+ oxidoreductase (A-specific) | 11-methyl-trans-dodec-2-enoyl-ACP + H+ + NADPH => 11-methyl-dodecanoyl-ACP + NADP+ | cytoplasm | 1.3.1.10 | - | -
11-methyl-dodecanoyl-ACPmalonyl-[acyl-carrier-protein] C-acyltransferase (decarboxylating) | 11-methyl-dodecanoyl-ACP + H+ + Malonyl-[acyl-carrier protein] => 13-methyl-3-oxo-tetra-decanoyl-ACP + acyl carrier protein + CO2 | cytoplasm | 2.3.1.41 | - | -
13-methyl-3-oxo-tetra-decanoyl-ACPNADP+ oxidoreductase | 13-methyl-3-oxo-tetra-decanoyl-ACP + H+ + NADPH <=> 13-methyl-3-hydroxy-tetra-decanoyl-ACP + NADP+ | cytoplasm | 1.1.1.100 | - | -
13-methyl-3-hydroxy-tetra-decanoyl-ACP hydro-lyase | 13-methyl-3-hydroxy-tetra-decanoyl-ACP => 13-methyl-trans-tetra-dec-2-enoyl-ACP + H2O | cytoplasm | 4.2.1.59 | - | -
13mtmrs2eACP[c][e]:nad[c]P+ oxidoreductase (A-specific) | 13-methyl-trans-tetra-dec-2-enoyl-ACP + H+ + NADPH => 13-methyl-tetra-decanoyl-ACP + NADP+ | cytoplasm | 1.3.1.10 | - | -
13-methyl-tetra-decanoyl-ACPmalonyl-[acyl-carrier-protein] C-acyltransferase (decarboxylating) | 13-methyl-tetra-decanoyl-ACP + H+ + Malonyl-[acyl-carrier protein] => 15-methyl-3-oxo-hexa-decanoyl-ACP + acyl carrier protein + CO2 | cytoplasm | 2.3.1.41 | - | -
15-methyl-3-oxo-hexa-decanoyl-ACPNADP+ oxidoreductase | 15-methyl-3-oxo-hexa-decanoyl-ACP + H+ + NADPH <=> 15-methyl-3-hydroxy-hexa-decanoyl-ACP + NADP+ | cytoplasm | 1.1.1.100 | - | -
15-methyl-3-hydroxy-hexa-decanoyl-ACP hydro-lyase | 15-methyl-3-hydroxy-hexa-decanoyl-ACP => 15-methyl-trans-hexa-dec-2-enoyl-ACP + H2O | cytoplasm | 4.2.1.59 | - | -
15mtpalm2eACP[c][e]:nad[c]P+ oxidoreductase (A-specific) | 15-methyl-trans-hexa-dec-2-enoyl-ACP + H+ + NADPH => 15-methyl-hexa-decanoyl-ACP + NADP+ | cytoplasm | 1.3.1.10 | - | -
acyl-[acyl-carrier-protein] synthetase  (n-C18:0) | acyl carrier protein + ATP + octadecanoate (n-C18:0) => AMP + Octadecanoyl-ACP (n-C18:0ACP) + Diphosphate | cytoplasm | 6.2.1.20 | - | -
4-methyl-3-oxo-hexanoyl-ACPmalonyl-[acyl-carrier-protein] C-acyltransferase (decarboxylating) | 2-methylbutanoyl-ACP,2-methylbutyryl-ACP + H+ + Malonyl-[acyl-carrier protein] => 4-methyl-3-oxo-hexanoyl-ACP + acyl carrier protein + CO2 | cytoplasm | 2.3.1.41 | - | -
4-methyl-3-oxo-hexanoyl-ACPNADP+ oxidoreductase | 4-methyl-3-oxo-hexanoyl-ACP + H+ + NADPH <=> 4-methyl-3-hydroxy-hexanoyl-ACP + NADP+ | cytoplasm | 1.1.1.100 | - | -
4-methyl-3-hydroxy-hexanoyl-ACP hydro-lyase | 4-methyl-3-hydroxy-hexanoyl-ACP => 4-methyl-trans-hex-2-enoyl-ACP + H2O | cytoplasm | 4.2.1.59 | - | -
4mthex2eACP[c][e]:nad[c]P+ oxidoreductase (A-specific) | 4-methyl-trans-hex-2-enoyl-ACP + H+ + NADPH => 4-methyl-hexanoyl-ACP + NADP+ | cytoplasm | 1.3.1.10 | - | -
4-methyl-hexanoyl-ACPmalonyl-[acyl-carrier-protein] C-acyltransferase (decarboxylating) | 4-methyl-hexanoyl-ACP + H+ + Malonyl-[acyl-carrier protein] => 6-methyl-3-oxo-octanoyl-ACP + acyl carrier protein + CO2 | cytoplasm | 2.3.1.41 | - | -
6-methyl-3-oxo-octanoyl-ACPNADP+ oxidoreductase | 6-methyl-3-oxo-octanoyl-ACP + H+ + NADPH <=> 6-methyl-3-hydroxy-octanoyl-ACP + NADP+ | cytoplasm | 1.1.1.100 | - | -
6-methyl-3-hydroxy-octanoyl-ACP hydro-lyase | 6-methyl-3-hydroxy-octanoyl-ACP => 6-methyl-trans-oct-2-enoyl-ACP + H2O | cytoplasm | 4.2.1.59 | - | -
6mtoct2eACP[c][e]:nad[c]P+ oxidoreductase (A-specific) | 6-methyl-trans-oct-2-enoyl-ACP + H+ + NADPH => 6-methyl-octanoyl-ACP + NADP+ | cytoplasm | 1.3.1.10 | - | -
6-methyl-octanoyl-ACPmalonyl-[acyl-carrier-protein] C-acyltransferase (decarboxylating) | 6-methyl-octanoyl-ACP + H+ + Malonyl-[acyl-carrier protein] => 8-methyl-3-oxo-decanoyl-ACP + acyl carrier protein + CO2 | cytoplasm | 2.3.1.41 | - | -
8-methyl-3-oxo-decanoyl-ACPNADP+ oxidoreductase | 8-methyl-3-oxo-decanoyl-ACP + H+ + NADPH <=> 8-methyl-3-hydroxy-decanoyl-ACP + NADP+ | cytoplasm | 1.1.1.100 | - | -
8-methyl-3-hydroxy-decanoyl-ACP hydro-lyase | 8-methyl-3-hydroxy-decanoyl-ACP => 8-methyl-trans-dec-2-enoyl-ACP + H2O | cytoplasm | 4.2.1.59 | - | -
8mtdec2eACP[c][e]:nad[c]P+ oxidoreductase (A-specific) | 8-methyl-trans-dec-2-enoyl-ACP + H+ + NADPH => 8-methyl-decanoyl-ACP + NADP+ | cytoplasm | 1.3.1.10 | - | -
8-methyl-decanoyl-ACPmalonyl-[acyl-carrier-protein] C-acyltransferase (decarboxylating) | 8-methyl-decanoyl-ACP + H+ + Malonyl-[acyl-carrier protein] => 10-methyl-3-oxo-dodecanoyl-ACP + acyl carrier protein + CO2 | cytoplasm | 2.3.1.41 | - | -
10-methyl-3-oxo-dodecanoyl-ACPNADP+ oxidoreductase | 10-methyl-3-oxo-dodecanoyl-ACP + H+ + NADPH <=> 10-methyl-3-hydroxy-dodecanoyl-ACP + NADP+ | cytoplasm | 1.1.1.100 | - | -
10-methyl-3-hydroxy-dodecanoyl-ACP hydro-lyase | 10-methyl-3-hydroxy-dodecanoyl-ACP => 10-methyl-trans-dodec-2-enoyl-ACP + H2O | cytoplasm | 4.2.1.59 | - | -
10mtddec2eACP[c][e]:nad[c]P+ oxidoreductase (A-specific) | 10-methyl-trans-dodec-2-enoyl-ACP + H+ + NADPH => 10-methyl-dodecanoyl-ACP + NADP+ | cytoplasm | 1.3.1.10 | - | -
10-methyl-dodecanoyl-ACPmalonyl-[acyl-carrier-protein] C-acyltransferase (decarboxylating) | 10-methyl-dodecanoyl-ACP + H+ + Malonyl-[acyl-carrier protein] => 12-methyl-3-oxo-tetra-decanoyl-ACP + acyl carrier protein + CO2 | cytoplasm | 2.3.1.41 | - | -
12-methyl-3-oxo-tetra-decanoyl-ACPNADP+ oxidoreductase | 12-methyl-3-oxo-tetra-decanoyl-ACP + H+ + NADPH <=> 12-methyl-3-hydroxy-tetra-decanoyl-ACP + NADP+ | cytoplasm | 1.1.1.100 | - | -
12-methyl-3-hydroxy-tetra-decanoyl-ACP hydro-lyase | 12-methyl-3-hydroxy-tetra-decanoyl-ACP => 12-methyl-trans-tetra-dec-2-enoyl-ACP + H2O | cytoplasm | 4.2.1.59 | - | -
12mtmrs2eACP[c][e]:nad[c]P+ oxidoreductase (A-specific) | 12-methyl-trans-tetra-dec-2-enoyl-ACP + H+ + NADPH => 12-methyl-tetra-decanoyl-ACP + NADP+ | cytoplasm | 1.3.1.10 | - | -
12-methyl-tetra-decanoyl-ACPmalonyl-[acyl-carrier-protein] C-acyltransferase (decarboxylating) | 12-methyl-tetra-decanoyl-ACP + H+ + Malonyl-[acyl-carrier protein] => 14-methyl-3-oxo-hexa-decanoyl-ACP + acyl carrier protein + CO2 | cytoplasm | 2.3.1.41 | - | -
14-methyl-3-oxo-hexa-decanoyl-ACPNADP+ oxidoreductase | 14-methyl-3-oxo-hexa-decanoyl-ACP + H+ + NADPH <=> 14-methyl-3-hydroxy-hexa-decanoyl-ACP + NADP+ | cytoplasm | 1.1.1.100 | - | -
14-methyl-3-hydroxy-hexa-decanoyl-ACP hydro-lyase | 14-methyl-3-hydroxy-hexa-decanoyl-ACP => 14-methyl-trans-hexa-dec-2-enoyl-ACP + H2O | cytoplasm | 4.2.1.59 | - | -
14mtpalm2eACP[c][e]:nad[c]P+ oxidoreductase (A-specific) | 14-methyl-trans-hexa-dec-2-enoyl-ACP + H+ + NADPH => 14-methyl-hexa-decanoyl-ACP + NADP+ | cytoplasm | 1.3.1.10 | - | -

Subsystem: Fatty acid synthesis